A KEGG organism pathway
Organism: Saccharibacillus brassicae (Prokaryotes > Bacteria > Bacilli > Saccharibacillus) (part 3 of 7)
The steps and any description are KEGG's general ones. This genome's genes are matched to them by orthology.

[Reaction sequence 30]
1) IMP <=> N6-(1,2-Dicarboxyethyl)-AMP. GTP + IMP + L-Aspartate <=> GDP + Orthophosphate + N6-(1,2-Dicarboxyethyl)-AMP (R01135, EC 6.3.4.4). Catalysed by adenylosuccinate synthase: FFV09_10465.
2) N6-(1,2-Dicarboxyethyl)-AMP <=> AMP. N6-(1,2-Dicarboxyethyl)-AMP <=> Fumarate + AMP (R01083, EC 4.3.2.2). Catalysed by adenylosuccinate lyase: purB.
3) AMP <=> ADP. ATP + AMP <=> 2 ADP (R00127, EC 2.7.4.3). Catalysed by adenylate kinase: FFV09_07595.
4) ADP <=> ATP. ATP + NDP <=> ADP + Nucleoside triphosphate (R00331, EC 2.7.4.6). Catalysed by nucleoside-diphosphate kinase: FFV09_00740.

[Reaction sequence 31]
1) D-Ribulose 5-phosphate + Formaldehyde <=> D-arabino-Hex-3-ulose 6-phosphate (R05338, EC 4.1.2.43). Catalysed by 3-hexulose-6-phosphate synthase: hxlA (FFV09_02170).
2) D-arabino-Hex-3-ulose 6-phosphate <=> D-Fructose 6-phosphate (R05339, EC 5.3.1.27). Catalysed by 6-phospho-3-hexuloisomerase: hxlB (FFV09_02175).
3) D-Fructose 6-phosphate <=> D-Fructose 1,6-bisphosphate. Reaction R00756 (pfkA), as in step 3 of reaction sequence 7.
4) D-Fructose 1,6-bisphosphate <=> D-Glyceraldehyde 3-phosphate. Reaction R01068 (FFV09_14745, fba), as in step 4 of reaction sequence 7.

[Reaction sequence 32]
1) Sulfate <=> Adenylyl sulfate. ATP + Sulfate <=> Diphosphate + Adenylyl sulfate (R00529, EC 2.7.7.4). Catalysed by sulfate adenylyltransferase: sat (FFV09_07525).
2) Adenylyl sulfate <=> 3'-Phosphoadenylyl sulfate. ATP + Adenylyl sulfate <=> ADP + 3'-Phosphoadenylyl sulfate (R00509, EC 2.7.1.25). Catalysed by adenylylsulfate kinase: cysC (FFV09_01125).
3) 3'-Phosphoadenylyl sulfate <=> Sulfite. Thioredoxin + 3'-Phosphoadenylyl sulfate <=> Thioredoxin disulfide + Sulfite + Adenosine 3',5'-bisphosphate (R02021, EC 1.8.4.8). Catalysed by phosphoadenosine phosphosulfate reductase: FFV09_07530.
4) Sulfite <=> Hydrogen sulfide. Hydrogen sulfide + 3 NADP+ + 3 H2O <=> Sulfite + 3 NADPH + 3 H+ (R00858, EC 1.8.1.2). Catalysed by sulfite reductase (NADPH) flavoprotein alpha-component: FFV09_21100; sulfite reductase (NADPH) hemoprotein beta-component: cysI (FFV09_21105).

[Reaction sequence 33]
1) Glycine + Lipoylprotein <=> [Protein]-S8-aminomethyldihydrolipoyllysine + CO2 (R03425, EC 1.4.4.2). Catalysed by glycine cleavage system P protein (glycine dehydrogenase) subunit 1: FFV09_03495; glycine cleavage system P protein (glycine dehydrogenase) subunit 2: FFV09_03500.
2) [Protein]-S8-aminomethyldihydrolipoyllysine + Tetrahydrofolate <=> Dihydrolipoylprotein + 5,10-Methylenetetrahydrofolate + Ammonia (R04125, EC 2.1.2.10). Catalysed by glycine cleavage system T protein (aminomethyltransferase): gcvT (FFV09_03490).
3) Dihydrolipoylprotein <=> Lipoylprotein. Dihydrolipoylprotein + NAD+ <=> Lipoylprotein + NADH + H+ (R03815, EC 1.8.1.4). Catalysed by dihydrolipoyl dehydrogenase: lpdA.
4) From the substrate of step 2: Glycine + Tetrahydrofolate <=> Ammonia + 5,10-Methylenetetrahydrofolate. Glycine + Tetrahydrofolate + NAD+ <=> 5,10-Methylenetetrahydrofolate + Ammonia + CO2 + NADH + H+ (R01221, EC 1.4.1.27). Catalysed by glycine cleavage system P protein (glycine dehydrogenase) subunit 1: FFV09_03495; glycine cleavage system P protein (glycine dehydrogenase) subunit 2: FFV09_03500; dihydrolipoyl dehydrogenase: lpdA; glycine cleavage system T protein (aminomethyltransferase): gcvT; glycine cleavage system H protein: gcvH (FFV09_03485).

[Reaction sequence 34]
1) D-Galactose <=> alpha-D-Galactose (R10619, EC 5.1.3.3). Catalysed by aldose 1-epimerase: FFV09_20220.
2) alpha-D-Galactose <=> alpha-D-Galactose 1-phosphate. ATP + alpha-D-Galactose <=> ADP + alpha-D-Galactose 1-phosphate (R01092, EC 2.7.1.6). Catalysed by galactokinase: FFV09_03560, FFV09_11500.
3) alpha-D-Galactose 1-phosphate + UDP-glucose <=> UDP-alpha-D-galactose + D-Glucose 1-phosphate. UDP-glucose + alpha-D-Galactose 1-phosphate <=> D-Glucose 1-phosphate + UDP-alpha-D-galactose (R00955, EC 2.7.7.12). Catalysed by UDPglucose--hexose-1-phosphate uridylyltransferase: FFV09_03550.
4) UDP-alpha-D-galactose <=> UDP-glucose. UDP-glucose <=> UDP-alpha-D-galactose (R00291, EC 5.1.3.2). Catalysed by UDP-glucose 4-epimerase: galE (FFV09_03555).

[Reaction sequence 35]
1) 3-Methyl-2-oxobutanoic acid + Acetyl-CoA <=> alpha-Isopropylmalate. alpha-Isopropylmalate + CoA <=> Acetyl-CoA + 3-Methyl-2-oxobutanoic acid + H2O (R01213, EC 2.3.3.13). Catalysed by 2-isopropylmalate synthase: FFV09_17470, FFV09_18670.
2) alpha-Isopropylmalate => (2R,3S)-3-Isopropylmalate. alpha-Isopropylmalate <=> 2-Isopropylmaleate + H2O (R03968, EC 4.2.1.33). Catalysed by 3-isopropylmalate/(R)-2-methylmalate dehydratase large subunit: leuC (FFV09_00475); 3-isopropylmalate/(R)-2-methylmalate dehydratase small subunit: leuD (FFV09_00470). Then: (2R,3S)-3-Isopropylmalate <=> 2-Isopropylmaleate + H2O (R04001, EC 4.2.1.33). Catalysed by 3-isopropylmalate/(R)-2-methylmalate dehydratase large subunit: leuC; 3-isopropylmalate/(R)-2-methylmalate dehydratase small subunit: leuD.
3) (2R,3S)-3-Isopropylmalate <=> 4-Methyl-2-oxopentanoate. (2R,3S)-3-Isopropylmalate + NAD+ <=> (2S)-2-Isopropyl-3-oxosuccinate + NADH + H+ (R04426, EC 1.1.1.85). Catalysed by 3-isopropylmalate dehydrogenase: leuB (FFV09_17480). Then: 4-Methyl-2-oxopentanoate + CO2 <=> (2S)-2-Isopropyl-3-oxosuccinate (R01652). Non-enzymatic.

[Reaction sequence 36 (genes listed for only part of it)]
1) Acetyl-CoA <=> Malonyl-CoA. ATP + Acetyl-CoA + HCO3- <=> ADP + Orthophosphate + Malonyl-CoA (R00742, EC 6.4.1.2). Catalysed by acetyl-CoA carboxylase, biotin carboxylase subunit: accC (FFV09_01250); acetyl-CoA carboxylase carboxyl transferase subunit alpha: FFV09_17980; acetyl-CoA carboxylase carboxyl transferase subunit beta: FFV09_17975; acetyl-CoA carboxylase biotin carboxyl carrier protein: accB (FFV09_01255).
2) Malonyl-CoA <=> Malonyl-[acyl-carrier protein]. Malonyl-CoA + Acyl-carrier protein <=> CoA + Malonyl-[acyl-carrier protein] (R01626, EC 2.3.1.39). Catalysed by [acyl-carrier-protein] S-malonyltransferase: FFV09_00030, fabD (FFV09_19375).
3) From the substrate of step 1: Acetyl-CoA <=> Acetyl-[acyl-carrier protein]. Reaction R01624. No gene is listed for this step.
4) Acetyl-[acyl-carrier protein] + Malonyl-[acyl-carrier protein] <=> Acetoacetyl-[acp]. Reaction R04355 (fabF), as in step 1 of reaction sequence 1.
Alternative to steps 3-4: Acetyl-CoA + Malonyl-[acyl-carrier protein] <=> Acetoacetyl-[acp]. Acetyl-CoA + Malonyl-[acyl-carrier protein] <=> Acetoacetyl-[acp] + CoA + CO2 (R10707, EC 2.3.1.180). Catalysed by 3-oxoacyl-[acyl-carrier-protein] synthase III: FFV09_03915, FFV09_09180, FFV09_15825, FFV09_19370.

[Reaction sequence 37]
1) D-Glucose 1-phosphate <=> dTDP-glucose. dTTP + D-Glucose 1-phosphate <=> Diphosphate + dTDP-glucose (R02328, EC 2.7.7.24). Catalysed by glucose-1-phosphate thymidylyltransferase: FFV09_07990.
2) dTDP-glucose <=> dTDP-4-oxo-6-deoxy-D-glucose. dTDP-glucose <=> dTDP-4-oxo-6-deoxy-D-glucose + H2O (R06513, EC 4.2.1.46). Catalysed by dTDP-glucose 4,6-dehydratase: rfbB (FFV09_07980).
3) dTDP-4-oxo-6-deoxy-D-glucose <=> dTDP-4-dehydro-beta-L-rhamnose (R06514, EC 5.1.3.13). Catalysed by dTDP-4-dehydrorhamnose 3,5-epimerase: rfbC (FFV09_07985).
4) dTDP-4-dehydro-beta-L-rhamnose <=> dTDP-L-rhamnose. dTDP-L-rhamnose + NADP+ <=> dTDP-4-dehydro-beta-L-rhamnose + NADPH + H+ (R02777, EC 1.1.1.133). Catalysed by dTDP-4-dehydrorhamnose reductase: rfbD (FFV09_07975).

[Reaction sequence 38 (genes listed for only part of it)]
1) D-Glucose 1-phosphate <=> UDP-glucose. UTP + D-Glucose 1-phosphate <=> Diphosphate + UDP-glucose (R00289, EC 2.7.7.9). Catalysed by UTP--glucose-1-phosphate uridylyltransferase: galU (FFV09_07950), galU (FFV09_20140).
2) UDP-glucose <=> Amylose. Reaction R00292. No gene is listed for this step.
3) From the substrate of step 1: D-Glucose 1-phosphate <=> ADP-glucose. ATP + D-Glucose 1-phosphate <=> Diphosphate + ADP-glucose (R00948, EC 2.7.7.27). Catalysed by glucose-1-phosphate adenylyltransferase: glgD (FFV09_06160), FFV09_06165, FFV09_22505.
4) ADP-glucose <=> Amylose. ADP-glucose + Amylose <=> ADP + Amylose (R02421, EC 2.4.1.21). Catalysed by starch synthase: glgA (FFV09_22495).
5) Amylose <=> Starch (R02110, EC 2.4.1.18). Catalysed by 1,4-alpha-glucan branching enzyme: glgB (FFV09_22500).

[Reaction sequence 39]
1) 5-(2-Hydroxyethyl)-4-methylthiazole <=> 4-Methyl-5-(2-phosphooxyethyl)thiazole. ATP + 5-(2-Hydroxyethyl)-4-methylthiazole <=> ADP + 4-Methyl-5-(2-phosphooxyethyl)thiazole (R04448, EC 2.7.1.50). Catalysed by hydroxyethylthiazole kinase: thiM (FFV09_16045).
2) New starting compound: 4-Amino-5-hydroxymethyl-2-methylpyrimidine <=> 4-Amino-2-methyl-5-(phosphooxymethyl)pyrimidine. ATP + 4-Amino-5-hydroxymethyl-2-methylpyrimidine <=> ADP + 4-Amino-2-methyl-5-(phosphooxymethyl)pyrimidine (R03471, EC 2.7.1.49). Catalysed by hydroxymethylpyrimidine/phosphomethylpyrimidine kinase: thiD (FFV09_16050).
3) 4-Amino-2-methyl-5-(phosphooxymethyl)pyrimidine <=> 4-Amino-5-hydroxymethyl-2-methylpyrimidine diphosphate. ATP + 4-Amino-2-methyl-5-(phosphooxymethyl)pyrimidine <=> ADP + 4-Amino-5-hydroxymethyl-2-methylpyrimidine diphosphate (R04509, EC 2.7.4.7). Catalysed by hydroxymethylpyrimidine/phosphomethylpyrimidine kinase: thiD.
4) 4-Amino-5-hydroxymethyl-2-methylpyrimidine diphosphate + 4-Methyl-5-(2-phosphooxyethyl)thiazole <=> Thiamin monophosphate. 4-Amino-5-hydroxymethyl-2-methylpyrimidine diphosphate + 4-Methyl-5-(2-phosphooxyethyl)thiazole <=> Diphosphate + Thiamin monophosphate (R03223, EC 2.5.1.3). Catalysed by thiamine-phosphate pyrophosphorylase: thiE (FFV09_10110).

[Reaction sequence 40]
1) 3-Phospho-D-glycerate <=> 3-Phosphonooxypyruvate. 3-Phospho-D-glycerate + NAD+ <=> 3-Phosphonooxypyruvate + NADH + H+ (R01513, EC 1.1.1.95). Catalysed by D-3-phosphoglycerate dehydrogenase / 2-oxoglutarate reductase: FFV09_00845.
2) 3-Phosphonooxypyruvate <=> O-Phospho-L-serine. O-Phospho-L-serine + 2-Oxoglutarate <=> 3-Phosphonooxypyruvate + L-Glutamate (R04173, EC 2.6.1.52). Catalysed by phosphoserine aminotransferase: serC (FFV09_17795).
3) O-Phospho-L-serine <=> L-Serine. O-Phospho-L-serine + H2O <=> L-Serine + Orthophosphate (R00582, EC 3.1.3.3). Catalysed by phosphoserine phosphatase: FFV09_22685.

[Reaction sequence 41]
1) Dimethylallyl diphosphate + Isopentenyl diphosphate <=> Geranyl diphosphate. Dimethylallyl diphosphate + Isopentenyl diphosphate <=> Diphosphate + Geranyl diphosphate (R01658, EC 2.5.1.1). Catalysed by geranylgeranyl diphosphate synthase, type II: FFV09_01210.
2) Geranyl diphosphate + Isopentenyl diphosphate <=> trans,trans-Farnesyl diphosphate. Geranyl diphosphate + Isopentenyl diphosphate <=> Diphosphate + trans,trans-Farnesyl diphosphate (R02003, EC 2.5.1.10). Catalysed by geranylgeranyl diphosphate synthase, type II: FFV09_01210.
3) trans,trans-Farnesyl diphosphate + Isopentenyl diphosphate <=> Geranylgeranyl diphosphate. trans,trans-Farnesyl diphosphate + Isopentenyl diphosphate <=> Diphosphate + Geranylgeranyl diphosphate (R02061, EC 2.5.1.29). Catalysed by geranylgeranyl diphosphate synthase, type II: FFV09_01210.

[Reaction sequence 42]
1) L-Glutamate <=> L-Glutamyl 5-phosphate. ATP + L-Glutamate <=> ADP + L-Glutamyl 5-phosphate (R00239, EC 2.7.2.11). Catalysed by glutamate 5-kinase: FFV09_00485.
2) L-Glutamyl 5-phosphate <=> L-Glutamate 5-semialdehyde. L-Glutamate 5-semialdehyde + Orthophosphate + NADP+ <=> L-Glutamyl 5-phosphate + NADPH + H+ (R03313, EC 1.2.1.41). Catalysed by glutamate-5-semialdehyde dehydrogenase: FFV09_00490.
3) L-Glutamate 5-semialdehyde <=> (S)-1-Pyrroline-5-carboxylate. L-Glutamate 5-semialdehyde <=> (S)-1-Pyrroline-5-carboxylate + H2O (R03314). Non-enzymatic.
4) (S)-1-Pyrroline-5-carboxylate <=> L-Proline. L-Proline + NADP+ <=> (S)-1-Pyrroline-5-carboxylate + NADPH + H+ (R01251, EC 1.5.1.2). Catalysed by pyrroline-5-carboxylate reductase: proC (FFV09_00495).

[Reaction sequence 43]
1) Nitrate <=> Nitrite. Nitrite + Acceptor + H2O <=> Nitrate + Reduced acceptor (R00798, EC 1.7.99.-). Catalysed by nitrate reductase / nitrite oxidoreductase, alpha subunit: FFV09_21985; nitrate reductase / nitrite oxidoreductase, beta subunit: narH (FFV09_21980); assimilatory nitrate reductase catalytic subunit: FFV09_19135; nitrate reductase gamma subunit: narI (FFV09_21970).
2) Nitrite <=> Ammonia. Ammonia + 3 NAD+ + 2 H2O <=> Nitrite + 3 NADH + 3 H+ (R00787, EC 1.7.1.4). Catalysed by nitrite reductase [NAD(P)H] small subunit: nirD (FFV09_12095), nirD (FFV09_18230); nitrite reductase [NAD(P)H] large subunit: FFV09_12090, FFV09_18235, FFV09_19130. Alternatively: Ammonia + 3 NADP+ + 2 H2O <=> Nitrite + 3 NADPH + 3 H+ (R00789, EC 1.7.1.4). Catalysed by nitrite reductase [NAD(P)H] small subunit: nirD; nitrite reductase [NAD(P)H] large subunit: FFV09_12090, FFV09_18235, FFV09_19130.

[Reaction sequence 44]
1) Carbamoyl phosphate + L-Ornithine <=> L-Citrulline. Carbamoyl phosphate + L-Ornithine <=> Orthophosphate + L-Citrulline (R01398, EC 2.1.3.3). Catalysed by ornithine carbamoyltransferase: argF (FFV09_08195).
2) L-Citrulline + L-Aspartate <=> N-(L-Arginino)succinate. ATP + L-Citrulline + L-Aspartate <=> AMP + Diphosphate + N-(L-Arginino)succinate (R01954, EC 6.3.4.5). Catalysed by argininosuccinate synthase: FFV09_08190.
3) N-(L-Arginino)succinate <=> L-Arginine + Fumarate. N-(L-Arginino)succinate <=> Fumarate + L-Arginine (R01086, EC 4.3.2.1). Catalysed by argininosuccinate lyase: argH (FFV09_08185).

[Reaction sequence 45]
1) L-Serine <=> O-Acetyl-L-serine. L-Serine + Acetyl-CoA <=> O-Acetyl-L-serine + CoA (R00586, EC 2.3.1.30). Catalysed by serine O-acetyltransferase: cysE (FFV09_07810).
2) O-Acetyl-L-serine + Hydrogen sulfide <=> L-Cysteine. O-Acetyl-L-serine + Hydrogen sulfide <=> L-Cysteine + Acetate (R00897, EC 2.5.1.47). Catalysed by cysteine synthase: cysK (FFV09_10880), cysK (FFV09_20670).

[Reaction sequence 46]
1) Acetyl-CoA <=> Acetyl phosphate. Acetyl-CoA + Orthophosphate <=> CoA + Acetyl phosphate (R00230, EC 2.3.1.8). Catalysed by putative phosphotransacetylase: FFV09_19925.
2) Acetyl phosphate <=> Acetate. ATP + Acetate <=> ADP + Acetyl phosphate (R00315, EC 2.7.2.1). Catalysed by acetate kinase: FFV09_00550.

[Reaction sequence 47 (genes listed for only part of it)]
1) beta-D-Glucose 6-phosphate <=> D-Glucono-1,5-lactone 6-phosphate. Reaction R02736 (FFV09_06745), as in step 1 of reaction sequence 24. Alternatively: Reaction R10907 (FFV09_06745), as in step 1 of reaction sequence 24.
2) D-Glucono-1,5-lactone 6-phosphate <=> 6-Phospho-D-gluconate. Reaction R02035 (FFV09_13435, FFV09_19095), as in step 2 of reaction sequence 24.
3) 6-Phospho-D-gluconate <=> D-Ribulose 5-phosphate. Reaction R01528 (gndA, gnd), as in step 3 of reaction sequence 24. Alternatively: Reaction R10221 (gndA, gnd), as in step 3 of reaction sequence 24.
4) D-Ribulose 5-phosphate <=> D-Xylulose 5-phosphate (R01529, EC 5.1.3.1). Catalysed by ribulose-phosphate 3-epimerase: FFV09_01905.
5) From the product of step 3: D-Ribulose 5-phosphate <=> D-Ribose 5-phosphate. D-Ribose 5-phosphate <=> D-Ribulose 5-phosphate (R01056, EC 5.3.1.6). Catalysed by ribose 5-phosphate isomerase A: rpiA (FFV09_19245).
6) D-Ribose 5-phosphate + D-Xylulose 5-phosphate <=> Sedoheptulose 7-phosphate + D-Glyceraldehyde 3-phosphate. Sedoheptulose 7-phosphate + D-Glyceraldehyde 3-phosphate <=> D-Ribose 5-phosphate + D-Xylulose 5-phosphate (R01641, EC 2.2.1.1). Catalysed by transketolase: tkt (FFV09_17175).
7) Sedoheptulose 7-phosphate + D-Glyceraldehyde 3-phosphate <=> D-Erythrose 4-phosphate + D-Fructose 6-phosphate. Reaction R08575. No gene is listed for this step.
8) D-Erythrose 4-phosphate + D-Xylulose 5-phosphate <=> D-Fructose 6-phosphate + D-Glyceraldehyde 3-phosphate. D-Fructose 6-phosphate + D-Glyceraldehyde 3-phosphate <=> D-Erythrose 4-phosphate + D-Xylulose 5-phosphate (R01067, EC 2.2.1.1). Catalysed by transketolase: tkt.
9) D-Fructose 6-phosphate <=> alpha-D-Glucose 6-phosphate. Reaction R13199 (FFV09_17180), as in step 2 of reaction sequence 7.
10) alpha-D-Glucose 6-phosphate <=> beta-D-Glucose 6-phosphate (R02739, EC 5.3.1.9). Catalysed by glucose-6-phosphate isomerase: FFV09_17180.

[Reaction sequence 48 (genes listed for only part of it)]
1) CO2 + D-Ribulose 1,5-bisphosphate <=> 3-Phospho-D-glycerate. Reaction R00024. No gene is listed for this step.
2) 3-Phospho-D-glycerate <=> 3-Phospho-D-glyceroyl phosphate. Reaction R01512 (FFV09_11415), as in step 7 of reaction sequence 7.
3) 3-Phospho-D-glyceroyl phosphate <=> D-Glyceraldehyde 3-phosphate. Reaction R01061 (gap), as in step 6 of reaction sequence 7.
4) D-Glyceraldehyde 3-phosphate <=> Glycerone phosphate. Reaction R01015 (FFV09_11420), as in step 5 of reaction sequence 7.
5) D-Glyceraldehyde 3-phosphate + Glycerone phosphate <=> D-Fructose 1,6-bisphosphate. Reaction R01068 (FFV09_14745, fba), as in step 4 of reaction sequence 7.
6) D-Fructose 1,6-bisphosphate <=> D-Fructose 6-phosphate. D-Fructose 1,6-bisphosphate + H2O <=> D-Fructose 6-phosphate + Orthophosphate (R00762, EC 3.1.3.11). Catalysed by fructose-1,6-bisphosphatase II: glpX (FFV09_14555).
7) D-Fructose 6-phosphate + D-Glyceraldehyde 3-phosphate <=> D-Erythrose 4-phosphate + D-Xylulose 5-phosphate. Reaction R01067 (tkt), as in step 8 of reaction sequence 47.
8) D-Erythrose 4-phosphate + Glycerone phosphate <=> Sedoheptulose 1,7-bisphosphate. Sedoheptulose 1,7-bisphosphate <=> Glycerone phosphate + D-Erythrose 4-phosphate (R01829, EC 4.1.2.13). Catalysed by fructose-bisphosphate aldolase, class I: FFV09_14745; fructose-bisphosphate aldolase, class II: fba.
9) From the product of step 7: D-Erythrose 4-phosphate + D-Fructose 6-phosphate <=> Sedoheptulose 7-phosphate + D-Glyceraldehyde 3-phosphate. Reaction R08575. No gene is listed for this step.
10) From the product of step 8: Sedoheptulose 1,7-bisphosphate <=> Sedoheptulose 7-phosphate. Reaction R01845. No gene is listed for this step.
11) Sedoheptulose 7-phosphate + D-Glyceraldehyde 3-phosphate <=> D-Ribose 5-phosphate + D-Xylulose 5-phosphate. Reaction R01641 (tkt), as in step 6 of reaction sequence 47.
12) D-Ribose 5-phosphate <=> D-Ribulose 5-phosphate. Reaction R01056 (rpiA), as in step 5 of reaction sequence 47.
13) From the product of step 11: D-Xylulose 5-phosphate <=> D-Ribulose 5-phosphate. Reaction R01529 (FFV09_01905), as in step 4 of reaction sequence 47.
14) D-Ribulose 5-phosphate <=> D-Ribulose 1,5-bisphosphate. Reaction R01523. No gene is listed for this step.

[Reaction sequence 49 (genes listed for only part of it)]
1) L-Aspartate <=> 4-Phospho-L-aspartate. Reaction R00480 (FFV09_01260, dapG), as in step 1 of reaction sequence 8.
2) 4-Phospho-L-aspartate <=> L-Aspartate 4-semialdehyde. Reaction R02291 (FFV09_19835), as in step 2 of reaction sequence 8.
3) L-Aspartate 4-semialdehyde <=> (2S,4S)-4-Hydroxy-2,3,4,5-tetrahydrodipicolinate. Reaction R10147 (dapA, FFV09_21860), as in step 3 of reaction sequence 12.
4) (2S,4S)-4-Hydroxy-2,3,4,5-tetrahydrodipicolinate <=> 2,3,4,5-Tetrahydrodipicolinate. Reaction R04198 (FFV09_00630), as in step 4 of reaction sequence 12. Alternatively: Reaction R04199 (FFV09_00630), as in step 4 of reaction sequence 12.
5) 2,3,4,5-Tetrahydrodipicolinate <=> N-Succinyl-2-L-amino-6-oxoheptanedioate. Reaction R04365. No gene is listed for this step.
6) N-Succinyl-2-L-amino-6-oxoheptanedioate <=> N-Succinyl-LL-2,6-diaminoheptanedioate. N-Succinyl-LL-2,6-diaminoheptanedioate + 2-Oxoglutarate <=> N-Succinyl-2-L-amino-6-oxoheptanedioate + L-Glutamate (R04475, EC 2.6.1.17). Catalysed by acetylornithine/N-succinyldiaminopimelate aminotransferase: FFV09_08200.
7) N-Succinyl-LL-2,6-diaminoheptanedioate <=> LL-2,6-Diaminoheptanedioate. N-Succinyl-LL-2,6-diaminoheptanedioate + H2O <=> Succinate + LL-2,6-Diaminoheptanedioate (R02734, EC 3.5.1.18). Catalysed by succinyl-diaminopimelate desuccinylase: pepV (FFV09_18750).
8) LL-2,6-Diaminoheptanedioate <=> meso-2,6-Diaminoheptanedioate. Reaction R02735 (FFV09_01985), as in step 6 of reaction sequence 12.
9) meso-2,6-Diaminoheptanedioate <=> L-Lysine. Reaction R00451 (lysA), as in step 7 of reaction sequence 12.

[Reaction sequence 50 (genes listed for only part of it)]
1) Malonyl-[acyl-carrier protein] <=> Malonyl-[acp] methyl ester. Reaction R09543. No gene is listed for this step.
2) Malonyl-[acp] methyl ester <=> 3-Ketoglutaryl-[acp] methyl ester. Malonyl-[acp] methyl ester + Malonyl-[acyl-carrier protein] <=> 3-Ketoglutaryl-[acp] methyl ester + CO2 + Acyl-carrier protein (R10115, EC 2.3.1.179). Catalysed by 3-oxoacyl-[acyl-carrier-protein] synthase II: fabF.
3) 3-Ketoglutaryl-[acp] methyl ester <=> 3-Hydroxyglutaryl-[acp] methyl ester. 3-Ketoglutaryl-[acp] methyl ester + NADPH + H+ <=> 3-Hydroxyglutaryl-[acp] methyl ester + NADP+ (R10116, EC 1.1.1.100). Catalysed by 3-oxoacyl-[acyl-carrier protein] reductase: fabG, FFV09_19870, FFV09_23525.
4) 3-Hydroxyglutaryl-[acp] methyl ester <=> Enoylglutaryl-[acp] methyl ester. 3-Hydroxyglutaryl-[acp] methyl ester <=> Enoylglutaryl-[acp] methyl ester + H2O (R10117, EC 4.2.1.59). Catalysed by 3-hydroxyacyl-[acyl-carrier-protein] dehydratase: fabZ.
5) Enoylglutaryl-[acp] methyl ester <=> Glutaryl-[acp] methyl ester. Enoylglutaryl-[acp] methyl ester + NADPH + H+ <=> Glutaryl-[acp] methyl ester + NADP+ (R10118, EC 1.3.1.10). Catalysed by enoyl-[acyl-carrier protein] reductase I: fabI.
6) Glutaryl-[acp] methyl ester <=> 3-Ketopimeloyl-[acp] methyl ester. Glutaryl-[acp] methyl ester + Malonyl-[acyl-carrier protein] <=> 3-Ketopimeloyl-[acp] methyl ester + CO2 + Acyl-carrier protein (R10119, EC 2.3.1.179). Catalysed by 3-oxoacyl-[acyl-carrier-protein] synthase II: fabF.
7) 3-Ketopimeloyl-[acp] methyl ester <=> 3-Hydroxypimeloyl-[acp] methyl ester. 3-Ketopimeloyl-[acp] methyl ester + NADPH + H+ <=> 3-Hydroxypimeloyl-[acp] methyl ester + NADP+ (R10120, EC 1.1.1.100). Catalysed by 3-oxoacyl-[acyl-carrier protein] reductase: fabG, FFV09_19870, FFV09_23525.
8) 3-Hydroxypimeloyl-[acp] methyl ester <=> Enoylpimeloyl-[acp] methyl ester. 3-Hydroxypimeloyl-[acp] methyl ester <=> Enoylpimeloyl-[acp] methyl ester + H2O (R10121, EC 4.2.1.59). Catalysed by 3-hydroxyacyl-[acyl-carrier-protein] dehydratase: fabZ.
9) Enoylpimeloyl-[acp] methyl ester <=> Pimeloyl-[acyl-carrier protein] methyl ester. Enoylpimeloyl-[acp] methyl ester + NADPH + H+ <=> Pimeloyl-[acyl-carrier protein] methyl ester + NADP+ (R10122, EC 1.3.1.10). Catalysed by enoyl-[acyl-carrier protein] reductase I: fabI.
10) Pimeloyl-[acyl-carrier protein] methyl ester <=> Pimeloyl-[acyl-carrier protein]. Reaction R09725. No gene is listed for this step.

[Reaction sequence 51]
1) L-Glutamine <=> Carbamoyl phosphate. 2 ATP + L-Glutamine + HCO3- + H2O <=> 2 ADP + Orthophosphate + L-Glutamate + Carbamoyl phosphate (R00575, EC 6.3.5.5). Catalysed by carbamoyl-phosphate synthase large subunit: carB (FFV09_02685); carbamoyl-phosphate synthase small subunit: carA (FFV09_02690), carA (FFV09_20035).
2) Carbamoyl phosphate <=> N-Carbamoyl-L-aspartate. Carbamoyl phosphate + L-Aspartate <=> Orthophosphate + N-Carbamoyl-L-aspartate (R01397, EC 2.1.3.2). Catalysed by aspartate carbamoyltransferase catalytic subunit: FFV09_02700.
3) N-Carbamoyl-L-aspartate <=> (S)-Dihydroorotate. (S)-Dihydroorotate + H2O <=> N-Carbamoyl-L-aspartate (R01993, EC 3.5.2.3). Catalysed by dihydroorotase: FFV09_02695, FFV09_11015.
4) (S)-Dihydroorotate <=> Orotate. (S)-Dihydroorotate + Quinone <=> Orotate + Hydroquinone (R01868, EC 1.3.5.2). Catalysed by dihydroorotate dehydrogenase: FFV09_18690. Alternatively: (S)-Dihydroorotate + NAD+ <=> Orotate + H+ + NADH (R01869, EC 1.3.1.14). Catalysed by dihydroorotate dehydrogenase electron transfer subunit: FFV09_22465; dihydroorotate dehydrogenase (NAD+) catalytic subunit: FFV09_22460.
5) Orotate + 5-Phospho-alpha-D-ribose 1-diphosphate <=> Orotidine 5'-phosphate. Orotidine 5'-phosphate + Diphosphate <=> Orotate + 5-Phospho-alpha-D-ribose 1-diphosphate (R01870, EC 2.4.2.10). Catalysed by orotate phosphoribosyltransferase: FFV09_02675.
6) Orotidine 5'-phosphate <=> UMP. Orotidine 5'-phosphate <=> UMP + CO2 (R00965, EC 4.1.1.23). Catalysed by orotidine-5'-phosphate decarboxylase: pyrF (FFV09_02680).

[Reaction sequence 52 (genes listed for only part of it)]
1) L-Glutamyl-tRNA(Glu) <=> (S)-4-Amino-5-oxopentanoate. Reaction R04109 (FFV09_04070), as in step 2 of reaction sequence 9.
2) (S)-4-Amino-5-oxopentanoate <=> 5-Aminolevulinate. Reaction R02272 (hemL, FFV09_14060), as in step 3 of reaction sequence 9.
3) 5-Aminolevulinate <=> Porphobilinogen. Reaction R00036 (hemB), as in step 4 of reaction sequence 9.
4) Porphobilinogen <=> Hydroxymethylbilane. Reaction R00084 (hemC), as in step 5 of reaction sequence 9.
5) Hydroxymethylbilane <=> Uroporphyrinogen III. Reaction R03165 (FFV09_08770, cobA), as in step 6 of reaction sequence 9.
6) Uroporphyrinogen III <=> Precorrin 2. 2 S-Adenosyl-L-methionine + Uroporphyrinogen III <=> 2 S-Adenosyl-L-homocysteine + Precorrin 2 (R03194, EC 2.1.1.107). Catalysed by uroporphyrin-III C-methyltransferase: cobA (FFV09_12105); uroporphyrinogen III methyltransferase / synthase: cobA.
7) Precorrin 2 <=> Sirohydrochlorin. Precorrin 2 + NAD+ <=> Sirohydrochlorin + NADH + H+ (R03947, EC 1.3.1.76). Catalysed by precorrin-2 dehydrogenase: FFV09_04060.
8) Sirohydrochlorin <=> Siroheme. Reaction R02864. No gene is listed for this step.

[Reaction sequence 53 (genes listed for only part of it)]
1) Geranylgeranyl diphosphate <=> Prephytoene diphosphate. Reaction R02065. No gene is listed for this step.
2) Prephytoene diphosphate <=> 15-cis-Phytoene. Reaction R04218. No gene is listed for this step.
3) 15-cis-Phytoene <=> 15,9'-dicis-Phytofluene. 15-cis-Phytoene + Plastoquinone <=> 15,9'-dicis-Phytofluene + Plastoquinol (R09653, EC 1.3.5.5). Catalysed by 15-cis-phytoene desaturase: FFV09_09570.
4) 15,9'-dicis-Phytofluene <=> 9,15,9'-tricis-zeta-Carotene. 15,9'-dicis-Phytofluene + Plastoquinone <=> 9,15,9'-tricis-zeta-Carotene + Plastoquinol (R09654, EC 1.3.5.5). Catalysed by 15-cis-phytoene desaturase: FFV09_09570.
5) 9,15,9'-tricis-zeta-Carotene <=> 9,9'-dicis-zeta-Carotene. Reaction R09655. No gene is listed for this step.
6) 9,9'-dicis-zeta-Carotene <=> 7,9,9'-tricis-Neurosporene. Reaction R09656. No gene is listed for this step.
7) 7,9,9'-tricis-Neurosporene <=> 7,9,7',9'-tetracis-Lycopene. Reaction R09658. No gene is listed for this step.
8) 7,9,7',9'-tetracis-Lycopene <=> Lycopene. Reaction R07512. No gene is listed for this step.
9) From the product of step 2: 15-cis-Phytoene <=> all-trans-Phytofluene. 15-cis-Phytoene + Acceptor <=> all-trans-Phytofluene + Reduced acceptor (R09692, EC 1.3.99.28, 1.3.99.29, 1.3.99.31). Catalysed by phytoene desaturase: crtI (FFV09_08625), crtI (FFV09_16690).
10) all-trans-Phytofluene <=> all-trans-zeta-Carotene. all-trans-Phytofluene + Acceptor <=> all-trans-zeta-Carotene + Reduced acceptor (R04787, EC 1.3.5.5, 1.3.99.28, 1.3.99.29, 1.3.99.31). Catalysed by 15-cis-phytoene desaturase: FFV09_09570; phytoene desaturase: crtI.
11) all-trans-zeta-Carotene <=> all-trans-Neurosporene. all-trans-zeta-Carotene + Reduced acceptor + Oxygen <=> all-trans-Neurosporene + 2 H2O + Acceptor (R04798, EC 1.3.99.26, 1.3.99.28, 1.3.99.31). Catalysed by phytoene desaturase: crtI.
12) all-trans-Neurosporene <=> Lycopene. all-trans-Neurosporene + Reduced acceptor + Oxygen <=> Lycopene + Acceptor + 2 H2O (R04800, EC 1.3.99.26, 1.3.99.31). Catalysed by phytoene desaturase: crtI.

[Reaction sequence 54 (genes listed for only part of it)]
1) Oxaloacetate + Propanoyl-CoA <=> 2-Methylcitrate. 2-Methylcitrate + CoA <=> Propanoyl-CoA + Oxaloacetate + H2O (R00931, EC 2.3.3.5). Catalysed by 2-methylcitrate synthase: citZ.
2) 2-Methylcitrate <=> 2-Methyl-trans-aconitate. Reaction R11263. No gene is listed for this step.
3) 2-Methyl-trans-aconitate <=> (Z)-But-2-ene-1,2,3-tricarboxylate. Reaction R11264. No gene is listed for this step.
4) (Z)-But-2-ene-1,2,3-tricarboxylate <=> (2S,3R)-3-Hydroxybutane-1,2,3-tricarboxylate. (2S,3R)-3-Hydroxybutane-1,2,3-tricarboxylate <=> (Z)-But-2-ene-1,2,3-tricarboxylate + H2O (R04425, EC 4.2.1.99). Catalysed by aconitate hydratase A / 2-methylisocitrate dehydratase: acnA.
5) (2S,3R)-3-Hydroxybutane-1,2,3-tricarboxylate <=> Succinate. Reaction R00409. No gene is listed for this step.
6) Succinate <=> Fumarate. Reaction R02164 (sdhA, sdhB, FFV09_06360), as in step 8 of reaction sequence 2.
7) Fumarate <=> (S)-Malate. Reaction R01082 (fumC), as in step 9 of reaction sequence 2.
8) (S)-Malate <=> Oxaloacetate. Reaction R00342 (mdh), as in step 10 of reaction sequence 2. Alternatively: Reaction R00361 (FFV09_10045), as in step 10 of reaction sequence 2.

[Reaction sequence 55 (genes listed for only part of it)]
1) L-Serine <=> O-Phospho-L-serine. Reaction R12344. No gene is listed for this step.
2) O-Phospho-L-serine <=> N-[(2S)-2-Amino-2-carboxyethyl]-L-glutamate. O-Phospho-L-serine + L-Glutamate <=> N-[(2S)-2-Amino-2-carboxyethyl]-L-glutamate + Orthophosphate (R11705, EC 2.5.1.140). Catalysed by N-(2-amino-2-carboxyethyl)-L-glutamate synthase: sbnA (FFV09_03660).
3) N-[(2S)-2-Amino-2-carboxyethyl]-L-glutamate <=> L-2,3-Diaminopropanoate. N-[(2S)-2-Amino-2-carboxyethyl]-L-glutamate + NAD+ + H2O <=> 2-Oxoglutarate + L-2,3-Diaminopropanoate + NADH + H+ (R11655, EC 1.5.1.51). Catalysed by N-[(2S)-2-amino-2-carboxyethyl]-L-glutamate dehydrogenase: sbnB (FFV09_03655).
4) L-2,3-Diaminopropanoate + Citrate <=> 2-[(L-Alanin-3-ylcarbamoyl)methyl]-2-hydroxybutanedioate. ATP + L-2,3-Diaminopropanoate + Citrate <=> AMP + Diphosphate + 2-[(L-Alanin-3-ylcarbamoyl)methyl]-2-hydroxybutanedioate (R12308, EC 6.3.2.54). Catalysed by L-2,3-diaminopropanoate---citrate ligase: FFV09_03670.

Name of this pathway: Metabolic pathways - Saccharibacillus brassicae
KEGG pathway saca01100
